One subsystem of Lactobacillus casei strain P3 (Tjmoutinho/Lactobacillus), a genome-scale metabolic model of Lacticaseibacillus casei: 52 reactions and 47 genes.
The model file names no subsystems; reactions are grouped by the subsystem or pathway that their identifiers have in BiGG, VMH, KEGG or MetaCyc, so a group may be only a fragment of its pathway.

1. ATP phosphohydrolase (protein-secreting), EC 3.6.1.15, 3.6.1.3, 3.6.1.5
   H2O + ATP → ADP + Phosphate + H+  (cytosol)
   Genes: 1582__SBML_DOThSBML_DOT__peg_._1563 or 1582__SBML_DOThSBML_DOT__peg_._1597

2. guanosine-3',5'-bis(diphosphate) 3'-diphosphohydrolase, EC 3.1.7.2
   H2O + Guanosine 3',5'-bis(diphosphate) → PPi + GDP  (cytosol)
   Genes: 1582__SBML_DOThSBML_DOT__peg_._1732

3. ATP:AMP phosphotransferase, EC 2.7.4.3
   ATP + AMP + H+ ⇌ 2 ADP  (cytosol)
   Genes: 1582__SBML_DOThSBML_DOT__peg_._1453

4. 2'-Deoxyguanosine 5'-triphosphate:oxydized-thioredoxin 2'-oxidoreductase, EC 1.17.4.2
   GTP + trdrd → H2O + dGTP + trdox  (cytosol)
   Genes: 1582__SBML_DOThSBML_DOT__peg_._1529

5. ATP:dGDP phosphotransferase, EC 2.7.4.6
   ATP + dGDP ⇌ ADP + dGTP  (cytosol)
   Genes: 1582__SBML_DOThSBML_DOT__peg_._1256

6. ATP:deoxyguanosine 5'-phosphotransferase, EC 2.7.1.113
   ATP + Deoxyguanosine ⇌ ADP + H+ + dGMP  (cytosol)
   Genes: (1582__SBML_DOThSBML_DOT__peg_._151 and 1582__SBML_DOThSBML_DOT__peg_._151) or 1582__SBML_DOThSBML_DOT__peg_._151

7. ATP:(d)GMP phosphotransferase, EC 2.7.4.12, 2.7.4.8
   ATP + H+ + dGMP ⇌ ADP + dGDP  (cytosol)
   Genes: 1582__SBML_DOThSBML_DOT__peg_._2256 or 1582__SBML_DOThSBML_DOT__peg_._2256

8. 5-phosphoribosylamine:diphosphate phospho-alpha-D-ribosyltransferase (glutamate-amidating), EC 2.4.2.14
   H2O + L-Glutamine + PRPP → PPi + L-Glutamate + H+ + 5-Phosphoribosylamine  (cytosol)
   Genes: 1582__SBML_DOThSBML_DOT__peg_._2857 or 1582__SBML_DOThSBML_DOT__peg_._1639

9. 5-Phospho-D-ribosylamine:glycine ligase (ADP-forming), EC 6.3.4.13
   ATP + Glycine + 5-Phosphoribosylamine → ADP + Phosphate + H+ + GAR  (cytosol)
   Genes: 1582__SBML_DOThSBML_DOT__peg_._2862

10. 10-Formyltetrahydrofolate:5'-phosphoribosylglycinamide formyltransferase, EC 2.1.2.2
   10-Formyltetrahydrofolate + GAR ⇌ H+ + Tetrahydrofolate + N-Formyl-GAR  (cytosol)
   Genes: 1582__SBML_DOThSBML_DOT__peg_._2859 or 1582__SBML_DOThSBML_DOT__peg_._2859

11. 10-Formyltetrahydrofolate:5'-phosphoribosyl-5-amino-4-imidazolecarboxamide formyltransferase, EC 2.1.2.3
   10-Formyltetrahydrofolate + AICAR ⇌ Tetrahydrofolate + FAICAR  (cytosol)
   Genes: (1582__SBML_DOThSBML_DOT__peg_._1119 or 1582__SBML_DOThSBML_DOT__peg_._1733 or 1582__SBML_DOThSBML_DOT__peg_._2434 or 1582__SBML_DOThSBML_DOT__peg_._2821 or 1582__SBML_DOThSBML_DOT__peg_._2860 or 1582__SBML_DOThSBML_DOT__peg_._2956 or 1582__SBML_DOThSBML_DOT__peg_._2980 or 1582__SBML_DOThSBML_DOT__peg_._385 or 1582__SBML_DOThSBML_DOT__peg_._843) and 1582__SBML_DOThSBML_DOT__peg_._2860

12. IMP 1,2-hydrolase (decyclizing), EC 2.1.2.3, 3.5.4.10
   H2O + IMP ⇌ FAICAR  (cytosol)
   Genes: (1582__SBML_DOThSBML_DOT__peg_._1119 or 1582__SBML_DOThSBML_DOT__peg_._1733 or 1582__SBML_DOThSBML_DOT__peg_._2434 or 1582__SBML_DOThSBML_DOT__peg_._2821 or 1582__SBML_DOThSBML_DOT__peg_._2860 or 1582__SBML_DOThSBML_DOT__peg_._2956 or 1582__SBML_DOThSBML_DOT__peg_._2980 or 1582__SBML_DOThSBML_DOT__peg_._385 or 1582__SBML_DOThSBML_DOT__peg_._843) and 1582__SBML_DOThSBML_DOT__peg_._2860

13. 5'-Phosphoribosylformylglycinamide:L-glutamine amido-ligase (ADP-forming), EC 6.3.5.3
   H2O + ATP + L-Glutamine + N-Formyl-GAR → ADP + Phosphate + L-Glutamate + H+ + 5'-Phosphoribosylformylglycinamidine  (cytosol)
   Genes: 1582__SBML_DOThSBML_DOT__peg_._2854 and 1582__SBML_DOThSBML_DOT__peg_._2855 and 1582__SBML_DOThSBML_DOT__peg_._2856

14. 2-(Formamido)-N1-(5-phosphoribosyl)acetamidine cyclo-ligase (ADP-forming), EC 6.3.3.1
   ATP + 5'-Phosphoribosylformylglycinamidine ⇌ ADP + Phosphate + H+ + AIR  (cytosol)
   Genes: 1582__SBML_DOThSBML_DOT__peg_._2858 or 1582__SBML_DOThSBML_DOT__peg_._2858

15. ATP:GDP phosphotransferase, EC 2.7.4.6
   ATP + GDP ⇌ ADP + GTP  (cytosol)
   Genes: 1582__SBML_DOThSBML_DOT__peg_._1256

16. guanosine:phosphate alpha-D-ribosyltransferase, EC 2.4.2.1, 2.4.2.15
   Phosphate + Guanosine ⇌ Guanine + Ribose 1-phosphate  (cytosol)
   Genes: 1582__SBML_DOThSBML_DOT__peg_._1683

17. GMP:diphosphate 5-phospho-alpha-D-ribosyltransferase, EC 2.4.2.22, 2.4.2.7, 2.4.2.8
   PRPP + Guanine → PPi + H+ + GMP  (cytosol)
   Genes: 1582__SBML_DOThSBML_DOT__peg_._1392

18. inosine-5'-phosphate:NADP+ oxidoreductase (aminating), EC 1.6.6.8, 1.7.1.7
   NADPH + 2 H+ + GMP → NADP + NH3 + IMP  (cytosol)
   Genes: 1582__SBML_DOThSBML_DOT__peg_._360

19. IMP:L-aspartate ligase (GDP-forming), EC 6.3.4.4
   GTP + L-Aspartate + IMP → Phosphate + GDP + 2 H+ + Adenylosuccinate  (cytosol)
   Genes: 1582__SBML_DOThSBML_DOT__peg_._1523

20. N6-(1,2-dicarboxyethyl)AMP AMP-lyase (fumarate-forming), EC 4.3.2.2
   Adenylosuccinate ⇌ AMP + Fumarate  (cytosol)
   Genes: 1582__SBML_DOThSBML_DOT__peg_._61 or 1582__SBML_DOThSBML_DOT__peg_._61

21. 1-(5'-Phosphoribosyl)-5-amino-4-(N-succinocarboxamide)-imidazole AMP-lyase, EC 4.3.2.2
   SAICAR ⇌ H+ + Fumarate + AICAR  (cytosol)
   Genes: 1582__SBML_DOThSBML_DOT__peg_._61 or 1582__SBML_DOThSBML_DOT__peg_._61

22. IMP:NAD+ oxidoreductase, EC 1.1.1.205
   H2O + NAD + IMP ⇌ NADH + H+ + XMP  (cytosol)
   Genes: 1582__SBML_DOThSBML_DOT__peg_._3136

23. ATP:GMP phosphotransferase, EC 2.7.4.8
   ATP + H+ + GMP ⇌ ADP + GDP  (cytosol)
   Genes: 1582__SBML_DOThSBML_DOT__peg_._2256 or 1582__SBML_DOThSBML_DOT__peg_._2256

24. Deoxyguanosine:orthophosphate ribosyltransferase, EC 2.4.2.1, 2.4.2.4
   Phosphate + Deoxyguanosine ⇌ Guanine + deoxyribose-1-phosphate  (cytosol)
   Genes: 1582__SBML_DOThSBML_DOT__peg_._1683

25. Guanine aminohydrolase, EC 3.5.4.3
   H2O + H+ + Guanine → NH3 + XAN  (cytosol)
   Genes: 1582__SBML_DOThSBML_DOT__peg_._77 or 1582__SBML_DOThSBML_DOT__peg_._1911

26. XMP:pyrophosphate phosphoribosyltransferase, EC 2.4.2.22, 2.4.2.8
   PRPP + XAN → PPi + H+ + XMP  (cytosol)
   Genes: 1582__SBML_DOThSBML_DOT__peg_._1392 or 1582__SBML_DOThSBML_DOT__peg_._58

27. Xanthosine:orthophosphate ribosyltransferase, EC 2.4.2.-, 2.4.2.1
   Phosphate + Xanthosine ⇌ XAN + Ribose 1-phosphate  (cytosol)
   Genes: 1582__SBML_DOThSBML_DOT__peg_._1683

28. inosine:phosphate alpha-D-ribosyltransferase, EC 2.4.2.1, 2.4.2.15
   Phosphate + Inosine ⇌ HYXN + Ribose 1-phosphate  (cytosol)
   Genes: 1582__SBML_DOThSBML_DOT__peg_._1683

29. IMP:diphosphate phospho-D-ribosyltransferase, EC 2.4.2.8
   PRPP + HYXN → PPi + H+ + IMP  (cytosol)
   Genes: 1582__SBML_DOThSBML_DOT__peg_._1392

30. Deoxyinosine:orthophosphate ribosyltransferase, EC 2.4.2.1, 2.4.2.4
   Phosphate + Deoxyinosine ⇌ HYXN + deoxyribose-1-phosphate  (cytosol)
   Genes: 1582__SBML_DOThSBML_DOT__peg_._1683

31. Deoxyadenosine:orthophosphate ribosyltransferase, EC 2.4.2.1
   Phosphate + Deoxyadenosine ⇌ Adenine + deoxyribose-1-phosphate  (cytosol)
   Genes: 1582__SBML_DOThSBML_DOT__peg_._1683

32. AMP:diphosphate phospho-D-ribosyltransferase, EC 2.4.2.7, 2.4.2.8
   PRPP + Adenine → PPi + AMP + H+  (cytosol)
   Genes: 1582__SBML_DOThSBML_DOT__peg_._2334

33. Adenosine:phosphate alpha-D-ribosyltransferase, EC 2.4.2.1
   Phosphate + Adenosine ⇌ Adenine + Ribose 1-phosphate  (cytosol)
   Genes: 1582__SBML_DOThSBML_DOT__peg_._1683

34. urate-3-ribonucleoside:phosphate D-ribosyltransferase, EC 2.4.2.16
   Phosphate + Urate-3-ribonucleoside ⇌ Urate + Ribose 1-phosphate  (cytosol)
   Genes: 1582__SBML_DOThSBML_DOT__peg_._1910

35. 1-(5-Phosphoribosyl)-5-amino-4-carboxyimidazole:L-aspartate ligase (ADP-forming), EC 6.3.2.6
   ATP + L-Aspartate + 5'-Phosphoribosyl-4-carboxy-5-aminoimidazole → ADP + Phosphate + H+ + SAICAR  (cytosol)
   Genes: 1582__SBML_DOThSBML_DOT__peg_._2853 or 1582__SBML_DOThSBML_DOT__peg_._2858

36. ATP:IDP phosphotransferase, EC 2.7.4.6
   ATP + IDP ⇌ ADP + ITP  (cytosol)
   Genes: 1582__SBML_DOThSBML_DOT__peg_._1256

37. ADPribose ribophosphohydrolase, EC 3.6.1.-, 3.6.1.13, 3.6.1.21
   H2O + ADPribose → AMP + 2 H+ + ribose-5-phosphate  (cytosol)
   Genes: 1582__SBML_DOThSBML_DOT__peg_._1017 or 1582__SBML_DOThSBML_DOT__peg_._230

38. ATP:deoxyadenosine 5'-phosphotransferase, EC 2.7.1.76
   ATP + Deoxyadenosine ⇌ ADP + H+ + dAMP  (cytosol)
   Genes: 1582__SBML_DOThSBML_DOT__peg_._151 and 1582__SBML_DOThSBML_DOT__peg_._151

39. ATP:dAMP phosphotransferase, EC 2.7.4.11, 2.7.4.3
   ATP + H+ + dAMP ⇌ ADP + dADP  (cytosol)
   Genes: 1582__SBML_DOThSBML_DOT__peg_._1453

40. ATP:dADP phosphotransferase, EC 2.7.4.6
   ATP + dADP ⇌ ADP + dATP  (cytosol)
   Genes: 1582__SBML_DOThSBML_DOT__peg_._1256

41. 2'-Deoxyadenosine 5'-diphosphate:oxidized-thioredoxin 2'-oxidoreductase, EC 1.17.4.1
   ADP + trdrd → H2O + dADP + trdox  (cytosol)
   Genes: 1582__SBML_DOThSBML_DOT__peg_._1267 and 1582__SBML_DOThSBML_DOT__peg_._563 and 1582__SBML_DOThSBML_DOT__peg_._564

42. ATP:GTP 3'-diphosphotransferase, EC 2.7.6.5
   ATP + GTP ⇌ AMP + 2 H+ + Guanosine 5'-triphosphate,3'-diphosphate  (cytosol)
   Genes: 1582__SBML_DOThSBML_DOT__peg_._1732 or 1582__SBML_DOThSBML_DOT__peg_._369

43. ATP diphosphate-lyase (cyclizing; 3',5'-cyclic-AMP-forming), EC 4.6.1.1
   ATP → PPi + H+ + cAMP  (cytosol)
   Genes: 1582__SBML_DOThSBML_DOT__peg_._370 or 1582__SBML_DOThSBML_DOT__peg_._370

44. 2',3'-Cyclic AMP 3'-nucleotidohydrolase, EC 3.1.4.16
   H2O + 2',3'-Cyclic AMP → H+ + 3'-AMP  (cytosol)
   Genes: 1582__SBML_DOThSBML_DOT__peg_._307

45. 2',3'-Cyclic GMP 3'-nucleotidohydrolase, EC 3.1.4.16
   H2O + 2',3'-Cyclic GMP → H+ + Gp  (cytosol)
   Genes: 1582__SBML_DOThSBML_DOT__peg_._307

46. ATP:adenosine 5'-phosphotransferase, EC 2.7.1.20, 2.7.1.74
   ATP + Adenosine ⇌ ADP + AMP + H+  (cytosol)
   Genes: 1582__SBML_DOThSBML_DOT__peg_._2102

47. 2'-Deoxyguanosine 5'-diphosphate:oxidized-thioredoxin 2'-oxidoreductase, EC 1.17.4.1
   GDP + trdrd → H2O + dGDP + trdox  (cytosol)
   Genes: 1582__SBML_DOThSBML_DOT__peg_._1267 and 1582__SBML_DOThSBML_DOT__peg_._563 and 1582__SBML_DOThSBML_DOT__peg_._564

48. 5-Hydroxyisourate amidohydrolase, EC 3.5.2.17
   H2O + 5-Hydroxyisourate → H+ + 5-Hydroxy-2-oxo-4-ureido-2,5-dihydro-1H-imidazole-5-carboxylate  (cytosol)
   Genes: 1582__SBML_DOThSBML_DOT__peg_._546

49. rxn04457
   5-Hydroxy-2-oxo-4-ureido-2,5-dihydro-1H-imidazole-5-carboxylate → CO2 + (R)-Allantoin  (cytosol)

50. Deoxyadenosine aminohydrolase, EC 3.5.4.4
   H2O + H+ + Deoxyadenosine → NH3 + Deoxyinosine  (cytosol)
   Genes: 1582__SBML_DOThSBML_DOT__peg_._1911

51. Adenosine aminohydrolase, EC 3.5.4.4
   H2O + H+ + Adenosine → NH3 + Inosine  (cytosol)
   Genes: 1582__SBML_DOThSBML_DOT__peg_._1911

52. 2'-Deoxyadenosine 5'-triphosphate:oxydized-thioredoxin 2'-oxidoreductase, EC 1.17.4.2
   ATP + trdrd → H2O + dATP + trdox  (cytosol)
   Genes: 1582__SBML_DOThSBML_DOT__peg_._1529

Genes: 1582__SBML_DOThSBML_DOT__peg_._1392, 1582__SBML_DOThSBML_DOT__peg_._1563, 1582__SBML_DOThSBML_DOT__peg_._1597, 1582__SBML_DOThSBML_DOT__peg_._1683, 1582__SBML_DOThSBML_DOT__peg_._61, 1582__SBML_DOThSBML_DOT__peg_._1732, 1582__SBML_DOThSBML_DOT__peg_._360, 1582__SBML_DOThSBML_DOT__peg_._1453, 1582__SBML_DOThSBML_DOT__peg_._1529, 1582__SBML_DOThSBML_DOT__peg_._151, 1582__SBML_DOThSBML_DOT__peg_._2334, 1582__SBML_DOThSBML_DOT__peg_._2857, 1582__SBML_DOThSBML_DOT__peg_._1639, 1582__SBML_DOThSBML_DOT__peg_._1256, 1582__SBML_DOThSBML_DOT__peg_._1523, 1582__SBML_DOThSBML_DOT__peg_._2256, 1582__SBML_DOThSBML_DOT__peg_._2853, 1582__SBML_DOThSBML_DOT__peg_._2858, 1582__SBML_DOThSBML_DOT__peg_._58, 1582__SBML_DOThSBML_DOT__peg_._1119, 1582__SBML_DOThSBML_DOT__peg_._1733, 1582__SBML_DOThSBML_DOT__peg_._2434, 1582__SBML_DOThSBML_DOT__peg_._2821, 1582__SBML_DOThSBML_DOT__peg_._2860, 1582__SBML_DOThSBML_DOT__peg_._2956, 1582__SBML_DOThSBML_DOT__peg_._2980, 1582__SBML_DOThSBML_DOT__peg_._385, 1582__SBML_DOThSBML_DOT__peg_._843, 1582__SBML_DOThSBML_DOT__peg_._1017, 1582__SBML_DOThSBML_DOT__peg_._230, 1582__SBML_DOThSBML_DOT__peg_._2862, 1582__SBML_DOThSBML_DOT__peg_._1910, 1582__SBML_DOThSBML_DOT__peg_._1267, 1582__SBML_DOThSBML_DOT__peg_._563, 1582__SBML_DOThSBML_DOT__peg_._564, 1582__SBML_DOThSBML_DOT__peg_._369, 1582__SBML_DOThSBML_DOT__peg_._370, 1582__SBML_DOThSBML_DOT__peg_._307, 1582__SBML_DOThSBML_DOT__peg_._3136, 1582__SBML_DOThSBML_DOT__peg_._2854, 1582__SBML_DOThSBML_DOT__peg_._2855, 1582__SBML_DOThSBML_DOT__peg_._2856, 1582__SBML_DOThSBML_DOT__peg_._2102, 1582__SBML_DOThSBML_DOT__peg_._546, 1582__SBML_DOThSBML_DOT__peg_._77, 1582__SBML_DOThSBML_DOT__peg_._1911, 1582__SBML_DOThSBML_DOT__peg_._2859

Subsystem: Purine metabolism